halo_metacyc_kegg (Halo-GEM): Nitrotoluene degradation
Organism: an organism that the file does not name
3 reactions and 2 genes.

1. rxn07807, EC 1.-.-.-
   2,4,6-trinitrotoluene + 2 NADH + 2 H+ <-> 4-hydroxylamino-2,6-dinitrotoluene + 2 NAD+ + H2O  (system)
   Genes: TD01GL003383 or TD01GL002739

2. rxn11690
   4 4-hydroxylamino-2,6-dinitrotoluene + oxygen -> 2 2,2',6,6'-Tetranitro-4,4'-azoxytoluene + 4 H2O  (system)

3. rxn07832, EC 1.-.-.-
   2,4,6-trinitrotoluene + 2 NADH + 2 H+ <-> 2-hydroxylamino-4,6-dinitrotoluene + 2 NAD+ + H2O  (system)
   Genes: TD01GL003383 or TD01GL002739